Reactions with no subsystem in an organism or community that the file does not name (part 115 of 115)
Subsystem of modelKMX_Insulin (edkerk/pcSecYeastSpecies), a genome-scale metabolic model of an organism or community that the file does not name. It holds 17127 reactions and 738 genes.

17096. r_KLMA_70358_peptide_translation
   389 ATP + 778 H2O + 389 GTP + 11 Val-tRNA(Val) + 9 Ile-tRNA(Ile) + 15 Leu-tRNA(Leu) + 2 Trp-tRNA(Trp) + 5 Met-tRNA(Met) + 6 His-tRNA(His) + 4 Tyr-tRNA(Tyr) + 27 Ala-tRNA(Ala) + 7 Asn-tRNA(Asn) + 6 Gln-tRNA(Gln) + 9 Gly-tRNA(Gly) + 24 Lys-tRNA(Lys) + Phe-tRNA(Phe) + 4 Pro-tRNA(Pro) + 9 Ser-tRNA(Ser) + 6 Thr-tRNA(Thr) + 6 Asp-tRNA(Asp) + 30 s_0428 + 13 s_0748 -> 778 H+ + 389 ADP + 778 phosphate + 389 GDP + 11 tRNA(Val), cytoplasmic + 9 tRNA(Ile), cytoplasmic + 15 tRNA(Leu), cytoplasmic + 2 tRNA(Trp), cytoplasmic + 5 tRNA(Met), cytoplasmic + 6 tRNA(His), cytoplasmic + 4 tRNA(Tyr), cytoplasmic + 27 tRNA(Ala), cytoplasmic + 7 tRNA(Asn), cytoplasmic + 6 tRNA(Gln), cytoplasmic + 9 tRNA(Gly), cytoplasmic + 24 tRNA(Lys), cytoplasmic + tRNA(Phe), cytoplasmic + 4 tRNA(Pro), cytoplasmic + 9 tRNA(Ser), cytoplasmic + 6 tRNA(Thr), cytoplasmic + 6 tRNA(Asp), cytoplasmic + 30 s_1583 + 13 s_1591 + KLMA 70358 peptide  (cytoplasm)

17097. r_KLMA_70362_peptide_translation
   2025 ATP + 4050 H2O + 2025 GTP + 46 Val-tRNA(Val) + 43 Ile-tRNA(Ile) + 107 Leu-tRNA(Leu) + 5 Trp-tRNA(Trp) + 14 Met-tRNA(Met) + 2 Cys-tRNA(Cys) + 16 His-tRNA(His) + 30 Tyr-tRNA(Tyr) + 61 Ala-tRNA(Ala) + 52 Asn-tRNA(Asn) + 39 Gln-tRNA(Gln) + 39 Gly-tRNA(Gly) + 109 Lys-tRNA(Lys) + 44 Phe-tRNA(Phe) + 33 Pro-tRNA(Pro) + 80 Ser-tRNA(Ser) + 43 Thr-tRNA(Thr) + 100 Asp-tRNA(Asp) + 28 s_0428 + 121 s_0748 -> 4050 H+ + 2025 ADP + 4050 phosphate + 2025 GDP + 46 tRNA(Val), cytoplasmic + 43 tRNA(Ile), cytoplasmic + 107 tRNA(Leu), cytoplasmic + 5 tRNA(Trp), cytoplasmic + 14 tRNA(Met), cytoplasmic + 2 tRNA(Cys), cytoplasmic + 16 tRNA(His), cytoplasmic + 30 tRNA(Tyr), cytoplasmic + 61 tRNA(Ala), cytoplasmic + 52 tRNA(Asn), cytoplasmic + 39 tRNA(Gln), cytoplasmic + 39 tRNA(Gly), cytoplasmic + 109 tRNA(Lys), cytoplasmic + 44 tRNA(Phe), cytoplasmic + 33 tRNA(Pro), cytoplasmic + 80 tRNA(Ser), cytoplasmic + 43 tRNA(Thr), cytoplasmic + 100 tRNA(Asp), cytoplasmic + 28 s_1583 + 121 s_1591 + KLMA 70362 peptide  (cytoplasm)

17098. r_KLMA_70365_peptide_translation
   299 ATP + 598 H2O + 299 GTP + 5 Val-tRNA(Val) + 12 Ile-tRNA(Ile) + 13 Leu-tRNA(Leu) + 3 Trp-tRNA(Trp) + 3 Met-tRNA(Met) + 3 Cys-tRNA(Cys) + 4 His-tRNA(His) + 7 Tyr-tRNA(Tyr) + 10 Ala-tRNA(Ala) + 6 Asn-tRNA(Asn) + 2 Gln-tRNA(Gln) + 7 Gly-tRNA(Gly) + 12 Lys-tRNA(Lys) + 5 Phe-tRNA(Phe) + 15 Pro-tRNA(Pro) + 13 Ser-tRNA(Ser) + 10 Thr-tRNA(Thr) + 12 Asp-tRNA(Asp) + 3 s_0428 + 4 s_0748 -> 598 H+ + 299 ADP + 598 phosphate + 299 GDP + 5 tRNA(Val), cytoplasmic + 12 tRNA(Ile), cytoplasmic + 13 tRNA(Leu), cytoplasmic + 3 tRNA(Trp), cytoplasmic + 3 tRNA(Met), cytoplasmic + 3 tRNA(Cys), cytoplasmic + 4 tRNA(His), cytoplasmic + 7 tRNA(Tyr), cytoplasmic + 10 tRNA(Ala), cytoplasmic + 6 tRNA(Asn), cytoplasmic + 2 tRNA(Gln), cytoplasmic + 7 tRNA(Gly), cytoplasmic + 12 tRNA(Lys), cytoplasmic + 5 tRNA(Phe), cytoplasmic + 15 tRNA(Pro), cytoplasmic + 13 tRNA(Ser), cytoplasmic + 10 tRNA(Thr), cytoplasmic + 12 tRNA(Asp), cytoplasmic + 3 s_1583 + 4 s_1591 + KLMA 70365 peptide  (cytoplasm)

17099. r_KLMA_70380_peptide_translation
   779 ATP + 1558 H2O + 779 GTP + 20 Val-tRNA(Val) + 23 Ile-tRNA(Ile) + 42 Leu-tRNA(Leu) + 4 Trp-tRNA(Trp) + 7 Met-tRNA(Met) + 6 Cys-tRNA(Cys) + 7 His-tRNA(His) + 14 Tyr-tRNA(Tyr) + 23 Ala-tRNA(Ala) + 22 Asn-tRNA(Asn) + 12 Gln-tRNA(Gln) + 17 Gly-tRNA(Gly) + 34 Lys-tRNA(Lys) + 21 Phe-tRNA(Phe) + 10 Pro-tRNA(Pro) + 29 Ser-tRNA(Ser) + 25 Thr-tRNA(Thr) + 25 Asp-tRNA(Asp) + 20 s_0428 + 28 s_0748 -> 1558 H+ + 779 ADP + 1558 phosphate + 779 GDP + 20 tRNA(Val), cytoplasmic + 23 tRNA(Ile), cytoplasmic + 42 tRNA(Leu), cytoplasmic + 4 tRNA(Trp), cytoplasmic + 7 tRNA(Met), cytoplasmic + 6 tRNA(Cys), cytoplasmic + 7 tRNA(His), cytoplasmic + 14 tRNA(Tyr), cytoplasmic + 23 tRNA(Ala), cytoplasmic + 22 tRNA(Asn), cytoplasmic + 12 tRNA(Gln), cytoplasmic + 17 tRNA(Gly), cytoplasmic + 34 tRNA(Lys), cytoplasmic + 21 tRNA(Phe), cytoplasmic + 10 tRNA(Pro), cytoplasmic + 29 tRNA(Ser), cytoplasmic + 25 tRNA(Thr), cytoplasmic + 25 tRNA(Asp), cytoplasmic + 20 s_1583 + 28 s_1591 + KLMA 70380 peptide  (cytoplasm)

17100. r_KLMA_70414_peptide_translation
   525 ATP + 1050 H2O + 525 GTP + 22 Val-tRNA(Val) + 14 Ile-tRNA(Ile) + 17 Leu-tRNA(Leu) + 3 Trp-tRNA(Trp) + 8 Met-tRNA(Met) + Cys-tRNA(Cys) + 7 His-tRNA(His) + 5 Tyr-tRNA(Tyr) + 16 Ala-tRNA(Ala) + 9 Asn-tRNA(Asn) + 12 Gln-tRNA(Gln) + 18 Gly-tRNA(Gly) + 38 Lys-tRNA(Lys) + 6 Phe-tRNA(Phe) + 12 Pro-tRNA(Pro) + 14 Ser-tRNA(Ser) + 14 Thr-tRNA(Thr) + 7 Asp-tRNA(Asp) + 18 s_0428 + 21 s_0748 -> 1050 H+ + 525 ADP + 1050 phosphate + 525 GDP + 22 tRNA(Val), cytoplasmic + 14 tRNA(Ile), cytoplasmic + 17 tRNA(Leu), cytoplasmic + 3 tRNA(Trp), cytoplasmic + 8 tRNA(Met), cytoplasmic + tRNA(Cys), cytoplasmic + 7 tRNA(His), cytoplasmic + 5 tRNA(Tyr), cytoplasmic + 16 tRNA(Ala), cytoplasmic + 9 tRNA(Asn), cytoplasmic + 12 tRNA(Gln), cytoplasmic + 18 tRNA(Gly), cytoplasmic + 38 tRNA(Lys), cytoplasmic + 6 tRNA(Phe), cytoplasmic + 12 tRNA(Pro), cytoplasmic + 14 tRNA(Ser), cytoplasmic + 14 tRNA(Thr), cytoplasmic + 7 tRNA(Asp), cytoplasmic + 18 s_1583 + 21 s_1591 + KLMA 70414 peptide  (cytoplasm)

17101. r_KLMA_70415_peptide_translation
   573 ATP + 1146 H2O + 573 GTP + 12 Val-tRNA(Val) + 9 Ile-tRNA(Ile) + 17 Leu-tRNA(Leu) + 2 Trp-tRNA(Trp) + 9 Met-tRNA(Met) + 4 His-tRNA(His) + 5 Tyr-tRNA(Tyr) + 26 Ala-tRNA(Ala) + 11 Asn-tRNA(Asn) + 11 Gln-tRNA(Gln) + 21 Gly-tRNA(Gly) + 29 Lys-tRNA(Lys) + 7 Phe-tRNA(Phe) + 8 Pro-tRNA(Pro) + 32 Ser-tRNA(Ser) + 10 Thr-tRNA(Thr) + 12 Asp-tRNA(Asp) + 24 s_0428 + 37 s_0748 -> 1146 H+ + 573 ADP + 1146 phosphate + 573 GDP + 12 tRNA(Val), cytoplasmic + 9 tRNA(Ile), cytoplasmic + 17 tRNA(Leu), cytoplasmic + 2 tRNA(Trp), cytoplasmic + 9 tRNA(Met), cytoplasmic + 4 tRNA(His), cytoplasmic + 5 tRNA(Tyr), cytoplasmic + 26 tRNA(Ala), cytoplasmic + 11 tRNA(Asn), cytoplasmic + 11 tRNA(Gln), cytoplasmic + 21 tRNA(Gly), cytoplasmic + 29 tRNA(Lys), cytoplasmic + 7 tRNA(Phe), cytoplasmic + 8 tRNA(Pro), cytoplasmic + 32 tRNA(Ser), cytoplasmic + 10 tRNA(Thr), cytoplasmic + 12 tRNA(Asp), cytoplasmic + 24 s_1583 + 37 s_1591 + KLMA 70415 peptide  (cytoplasm)

17102. r_KLMA_70417_peptide_translation
   1355 ATP + 2710 H2O + 1355 GTP + 47 Val-tRNA(Val) + 38 Ile-tRNA(Ile) + 72 Leu-tRNA(Leu) + 7 Trp-tRNA(Trp) + 17 Met-tRNA(Met) + 9 Cys-tRNA(Cys) + 15 His-tRNA(His) + 22 Tyr-tRNA(Tyr) + 34 Ala-tRNA(Ala) + 33 Asn-tRNA(Asn) + 28 Gln-tRNA(Gln) + 25 Gly-tRNA(Gly) + 58 Lys-tRNA(Lys) + 34 Phe-tRNA(Phe) + 23 Pro-tRNA(Pro) + 53 Ser-tRNA(Ser) + 27 Thr-tRNA(Thr) + 42 Asp-tRNA(Asp) + 38 s_0428 + 55 s_0748 -> 2710 H+ + 1355 ADP + 2710 phosphate + 1355 GDP + 47 tRNA(Val), cytoplasmic + 38 tRNA(Ile), cytoplasmic + 72 tRNA(Leu), cytoplasmic + 7 tRNA(Trp), cytoplasmic + 17 tRNA(Met), cytoplasmic + 9 tRNA(Cys), cytoplasmic + 15 tRNA(His), cytoplasmic + 22 tRNA(Tyr), cytoplasmic + 34 tRNA(Ala), cytoplasmic + 33 tRNA(Asn), cytoplasmic + 28 tRNA(Gln), cytoplasmic + 25 tRNA(Gly), cytoplasmic + 58 tRNA(Lys), cytoplasmic + 34 tRNA(Phe), cytoplasmic + 23 tRNA(Pro), cytoplasmic + 53 tRNA(Ser), cytoplasmic + 27 tRNA(Thr), cytoplasmic + 42 tRNA(Asp), cytoplasmic + 38 s_1583 + 55 s_1591 + KLMA 70417 peptide  (cytoplasm)

17103. r_KLMA_70419_peptide_translation
   991 ATP + 1982 H2O + 991 GTP + 28 Val-tRNA(Val) + 18 Ile-tRNA(Ile) + 34 Leu-tRNA(Leu) + 2 Trp-tRNA(Trp) + 12 Met-tRNA(Met) + 8 His-tRNA(His) + 14 Tyr-tRNA(Tyr) + 43 Ala-tRNA(Ala) + 19 Asn-tRNA(Asn) + 19 Gln-tRNA(Gln) + 23 Gly-tRNA(Gly) + 52 Lys-tRNA(Lys) + 19 Phe-tRNA(Phe) + 22 Pro-tRNA(Pro) + 35 Ser-tRNA(Ser) + 13 Thr-tRNA(Thr) + 54 Asp-tRNA(Asp) + 21 s_0428 + 59 s_0748 -> 1982 H+ + 991 ADP + 1982 phosphate + 991 GDP + 28 tRNA(Val), cytoplasmic + 18 tRNA(Ile), cytoplasmic + 34 tRNA(Leu), cytoplasmic + 2 tRNA(Trp), cytoplasmic + 12 tRNA(Met), cytoplasmic + 8 tRNA(His), cytoplasmic + 14 tRNA(Tyr), cytoplasmic + 43 tRNA(Ala), cytoplasmic + 19 tRNA(Asn), cytoplasmic + 19 tRNA(Gln), cytoplasmic + 23 tRNA(Gly), cytoplasmic + 52 tRNA(Lys), cytoplasmic + 19 tRNA(Phe), cytoplasmic + 22 tRNA(Pro), cytoplasmic + 35 tRNA(Ser), cytoplasmic + 13 tRNA(Thr), cytoplasmic + 54 tRNA(Asp), cytoplasmic + 21 s_1583 + 59 s_1591 + KLMA 70419 peptide  (cytoplasm)

17104. r_KLMA_70422_peptide_translation
   945 ATP + 1890 H2O + 945 GTP + 33 Val-tRNA(Val) + 29 Ile-tRNA(Ile) + 34 Leu-tRNA(Leu) + 3 Trp-tRNA(Trp) + 12 Met-tRNA(Met) + 6 Cys-tRNA(Cys) + 2 His-tRNA(His) + 11 Tyr-tRNA(Tyr) + 38 Ala-tRNA(Ala) + 14 Asn-tRNA(Asn) + 13 Gln-tRNA(Gln) + 36 Gly-tRNA(Gly) + 38 Lys-tRNA(Lys) + 14 Phe-tRNA(Phe) + 29 Pro-tRNA(Pro) + 30 Ser-tRNA(Ser) + 24 Thr-tRNA(Thr) + 30 Asp-tRNA(Asp) + 32 s_0428 + 44 s_0748 -> 1890 H+ + 945 ADP + 1890 phosphate + 945 GDP + 33 tRNA(Val), cytoplasmic + 29 tRNA(Ile), cytoplasmic + 34 tRNA(Leu), cytoplasmic + 3 tRNA(Trp), cytoplasmic + 12 tRNA(Met), cytoplasmic + 6 tRNA(Cys), cytoplasmic + 2 tRNA(His), cytoplasmic + 11 tRNA(Tyr), cytoplasmic + 38 tRNA(Ala), cytoplasmic + 14 tRNA(Asn), cytoplasmic + 13 tRNA(Gln), cytoplasmic + 36 tRNA(Gly), cytoplasmic + 38 tRNA(Lys), cytoplasmic + 14 tRNA(Phe), cytoplasmic + 29 tRNA(Pro), cytoplasmic + 30 tRNA(Ser), cytoplasmic + 24 tRNA(Thr), cytoplasmic + 30 tRNA(Asp), cytoplasmic + 32 s_1583 + 44 s_1591 + KLMA 70422 peptide  (cytoplasm)

17105. r_KLMA_70440_peptide_translation
   625 ATP + 1250 H2O + 625 GTP + 30 Val-tRNA(Val) + 14 Ile-tRNA(Ile) + 26 Leu-tRNA(Leu) + 3 Trp-tRNA(Trp) + 22 Met-tRNA(Met) + Cys-tRNA(Cys) + 10 His-tRNA(His) + 7 Tyr-tRNA(Tyr) + 18 Ala-tRNA(Ala) + 16 Asn-tRNA(Asn) + 18 Gln-tRNA(Gln) + 19 Gly-tRNA(Gly) + 21 Lys-tRNA(Lys) + 8 Phe-tRNA(Phe) + 9 Pro-tRNA(Pro) + 19 Ser-tRNA(Ser) + 15 Thr-tRNA(Thr) + 17 Asp-tRNA(Asp) + 15 s_0428 + 24 s_0748 -> 1250 H+ + 625 ADP + 1250 phosphate + 625 GDP + 30 tRNA(Val), cytoplasmic + 14 tRNA(Ile), cytoplasmic + 26 tRNA(Leu), cytoplasmic + 3 tRNA(Trp), cytoplasmic + 22 tRNA(Met), cytoplasmic + tRNA(Cys), cytoplasmic + 10 tRNA(His), cytoplasmic + 7 tRNA(Tyr), cytoplasmic + 18 tRNA(Ala), cytoplasmic + 16 tRNA(Asn), cytoplasmic + 18 tRNA(Gln), cytoplasmic + 19 tRNA(Gly), cytoplasmic + 21 tRNA(Lys), cytoplasmic + 8 tRNA(Phe), cytoplasmic + 9 tRNA(Pro), cytoplasmic + 19 tRNA(Ser), cytoplasmic + 15 tRNA(Thr), cytoplasmic + 17 tRNA(Asp), cytoplasmic + 15 s_1583 + 24 s_1591 + KLMA 70440 peptide  (cytoplasm)

17106. r_KLMA_70445_peptide_translation
   417 ATP + 834 H2O + 417 GTP + 10 Val-tRNA(Val) + 11 Ile-tRNA(Ile) + 16 Leu-tRNA(Leu) + 2 Met-tRNA(Met) + 2 His-tRNA(His) + 2 Tyr-tRNA(Tyr) + 13 Ala-tRNA(Ala) + 9 Asn-tRNA(Asn) + 10 Gln-tRNA(Gln) + 9 Gly-tRNA(Gly) + 39 Lys-tRNA(Lys) + 4 Phe-tRNA(Phe) + 4 Pro-tRNA(Pro) + 15 Ser-tRNA(Ser) + 12 Thr-tRNA(Thr) + 9 Asp-tRNA(Asp) + 20 s_0428 + 21 s_0748 -> 834 H+ + 417 ADP + 834 phosphate + 417 GDP + 10 tRNA(Val), cytoplasmic + 11 tRNA(Ile), cytoplasmic + 16 tRNA(Leu), cytoplasmic + 2 tRNA(Met), cytoplasmic + 2 tRNA(His), cytoplasmic + 2 tRNA(Tyr), cytoplasmic + 13 tRNA(Ala), cytoplasmic + 9 tRNA(Asn), cytoplasmic + 10 tRNA(Gln), cytoplasmic + 9 tRNA(Gly), cytoplasmic + 39 tRNA(Lys), cytoplasmic + 4 tRNA(Phe), cytoplasmic + 4 tRNA(Pro), cytoplasmic + 15 tRNA(Ser), cytoplasmic + 12 tRNA(Thr), cytoplasmic + 9 tRNA(Asp), cytoplasmic + 20 s_1583 + 21 s_1591 + KLMA 70445 peptide  (cytoplasm)

17107. r_KLMA_70449_peptide_translation
   1197 ATP + 2394 H2O + 1197 GTP + 35 Val-tRNA(Val) + 53 Ile-tRNA(Ile) + 56 Leu-tRNA(Leu) + 6 Trp-tRNA(Trp) + 13 Met-tRNA(Met) + 5 Cys-tRNA(Cys) + 9 His-tRNA(His) + 16 Tyr-tRNA(Tyr) + 32 Ala-tRNA(Ala) + 23 Asn-tRNA(Asn) + 24 Gln-tRNA(Gln) + 27 Gly-tRNA(Gly) + 55 Lys-tRNA(Lys) + 28 Phe-tRNA(Phe) + 26 Pro-tRNA(Pro) + 49 Ser-tRNA(Ser) + 35 Thr-tRNA(Thr) + 39 Asp-tRNA(Asp) + 31 s_0428 + 36 s_0748 -> 2394 H+ + 1197 ADP + 2394 phosphate + 1197 GDP + 35 tRNA(Val), cytoplasmic + 53 tRNA(Ile), cytoplasmic + 56 tRNA(Leu), cytoplasmic + 6 tRNA(Trp), cytoplasmic + 13 tRNA(Met), cytoplasmic + 5 tRNA(Cys), cytoplasmic + 9 tRNA(His), cytoplasmic + 16 tRNA(Tyr), cytoplasmic + 32 tRNA(Ala), cytoplasmic + 23 tRNA(Asn), cytoplasmic + 24 tRNA(Gln), cytoplasmic + 27 tRNA(Gly), cytoplasmic + 55 tRNA(Lys), cytoplasmic + 28 tRNA(Phe), cytoplasmic + 26 tRNA(Pro), cytoplasmic + 49 tRNA(Ser), cytoplasmic + 35 tRNA(Thr), cytoplasmic + 39 tRNA(Asp), cytoplasmic + 31 s_1583 + 36 s_1591 + KLMA 70449 peptide  (cytoplasm)

17108. r_KLMA_80023_peptide_translation
   1113 ATP + 2226 H2O + 1113 GTP + 19 Val-tRNA(Val) + 34 Ile-tRNA(Ile) + 49 Leu-tRNA(Leu) + 12 Trp-tRNA(Trp) + 15 Met-tRNA(Met) + 3 Cys-tRNA(Cys) + 13 His-tRNA(His) + 28 Tyr-tRNA(Tyr) + 32 Ala-tRNA(Ala) + 22 Asn-tRNA(Asn) + 15 Gln-tRNA(Gln) + 48 Gly-tRNA(Gly) + 41 Lys-tRNA(Lys) + 29 Phe-tRNA(Phe) + 35 Pro-tRNA(Pro) + 25 Ser-tRNA(Ser) + 36 Thr-tRNA(Thr) + 39 Asp-tRNA(Asp) + 19 s_0428 + 42 s_0748 -> 2226 H+ + 1113 ADP + 2226 phosphate + 1113 GDP + 19 tRNA(Val), cytoplasmic + 34 tRNA(Ile), cytoplasmic + 49 tRNA(Leu), cytoplasmic + 12 tRNA(Trp), cytoplasmic + 15 tRNA(Met), cytoplasmic + 3 tRNA(Cys), cytoplasmic + 13 tRNA(His), cytoplasmic + 28 tRNA(Tyr), cytoplasmic + 32 tRNA(Ala), cytoplasmic + 22 tRNA(Asn), cytoplasmic + 15 tRNA(Gln), cytoplasmic + 48 tRNA(Gly), cytoplasmic + 41 tRNA(Lys), cytoplasmic + 29 tRNA(Phe), cytoplasmic + 35 tRNA(Pro), cytoplasmic + 25 tRNA(Ser), cytoplasmic + 36 tRNA(Thr), cytoplasmic + 39 tRNA(Asp), cytoplasmic + 19 s_1583 + 42 s_1591 + KLMA 80023 peptide  (cytoplasm)

17109. r_KLMA_80030_peptide_translation
   567 ATP + 1134 H2O + 567 GTP + 20 Val-tRNA(Val) + 4 Ile-tRNA(Ile) + 16 Leu-tRNA(Leu) + 9 Met-tRNA(Met) + 4 Cys-tRNA(Cys) + 6 His-tRNA(His) + 8 Tyr-tRNA(Tyr) + 32 Ala-tRNA(Ala) + 17 Asn-tRNA(Asn) + 16 Gln-tRNA(Gln) + 14 Gly-tRNA(Gly) + 31 Lys-tRNA(Lys) + 5 Phe-tRNA(Phe) + 11 Pro-tRNA(Pro) + 22 Ser-tRNA(Ser) + 11 Thr-tRNA(Thr) + 11 Asp-tRNA(Asp) + 21 s_0428 + 25 s_0748 -> 1134 H+ + 567 ADP + 1134 phosphate + 567 GDP + 20 tRNA(Val), cytoplasmic + 4 tRNA(Ile), cytoplasmic + 16 tRNA(Leu), cytoplasmic + 9 tRNA(Met), cytoplasmic + 4 tRNA(Cys), cytoplasmic + 6 tRNA(His), cytoplasmic + 8 tRNA(Tyr), cytoplasmic + 32 tRNA(Ala), cytoplasmic + 17 tRNA(Asn), cytoplasmic + 16 tRNA(Gln), cytoplasmic + 14 tRNA(Gly), cytoplasmic + 31 tRNA(Lys), cytoplasmic + 5 tRNA(Phe), cytoplasmic + 11 tRNA(Pro), cytoplasmic + 22 tRNA(Ser), cytoplasmic + 11 tRNA(Thr), cytoplasmic + 11 tRNA(Asp), cytoplasmic + 21 s_1583 + 25 s_1591 + KLMA 80030 peptide  (cytoplasm)

17110. r_KLMA_80081_peptide_translation
   407 ATP + 814 H2O + 407 GTP + 8 Val-tRNA(Val) + 6 Ile-tRNA(Ile) + 13 Leu-tRNA(Leu) + Trp-tRNA(Trp) + 10 Met-tRNA(Met) + 4 Cys-tRNA(Cys) + 3 His-tRNA(His) + 4 Tyr-tRNA(Tyr) + 18 Ala-tRNA(Ala) + 9 Asn-tRNA(Asn) + 7 Gln-tRNA(Gln) + 5 Gly-tRNA(Gly) + 23 Lys-tRNA(Lys) + 10 Phe-tRNA(Phe) + 5 Pro-tRNA(Pro) + 10 Ser-tRNA(Ser) + 5 Thr-tRNA(Thr) + 9 Asp-tRNA(Asp) + 26 s_0428 + 27 s_0748 -> 814 H+ + 407 ADP + 814 phosphate + 407 GDP + 8 tRNA(Val), cytoplasmic + 6 tRNA(Ile), cytoplasmic + 13 tRNA(Leu), cytoplasmic + tRNA(Trp), cytoplasmic + 10 tRNA(Met), cytoplasmic + 4 tRNA(Cys), cytoplasmic + 3 tRNA(His), cytoplasmic + 4 tRNA(Tyr), cytoplasmic + 18 tRNA(Ala), cytoplasmic + 9 tRNA(Asn), cytoplasmic + 7 tRNA(Gln), cytoplasmic + 5 tRNA(Gly), cytoplasmic + 23 tRNA(Lys), cytoplasmic + 10 tRNA(Phe), cytoplasmic + 5 tRNA(Pro), cytoplasmic + 10 tRNA(Ser), cytoplasmic + 5 tRNA(Thr), cytoplasmic + 9 tRNA(Asp), cytoplasmic + 26 s_1583 + 27 s_1591 + KLMA 80081 peptide  (cytoplasm)

17111. r_KLMA_80096_peptide_translation
   385 ATP + 770 H2O + 385 GTP + 27 Val-tRNA(Val) + 18 Ile-tRNA(Ile) + 10 Leu-tRNA(Leu) + 2 Met-tRNA(Met) + Cys-tRNA(Cys) + 4 His-tRNA(His) + 6 Tyr-tRNA(Tyr) + 6 Ala-tRNA(Ala) + 12 Asn-tRNA(Asn) + 8 Gln-tRNA(Gln) + 12 Gly-tRNA(Gly) + 21 Lys-tRNA(Lys) + 6 Phe-tRNA(Phe) + 4 Pro-tRNA(Pro) + 9 Ser-tRNA(Ser) + 13 Thr-tRNA(Thr) + 10 Asp-tRNA(Asp) + 11 s_0428 + 12 s_0748 -> 770 H+ + 385 ADP + 770 phosphate + 385 GDP + 27 tRNA(Val), cytoplasmic + 18 tRNA(Ile), cytoplasmic + 10 tRNA(Leu), cytoplasmic + 2 tRNA(Met), cytoplasmic + tRNA(Cys), cytoplasmic + 4 tRNA(His), cytoplasmic + 6 tRNA(Tyr), cytoplasmic + 6 tRNA(Ala), cytoplasmic + 12 tRNA(Asn), cytoplasmic + 8 tRNA(Gln), cytoplasmic + 12 tRNA(Gly), cytoplasmic + 21 tRNA(Lys), cytoplasmic + 6 tRNA(Phe), cytoplasmic + 4 tRNA(Pro), cytoplasmic + 9 tRNA(Ser), cytoplasmic + 13 tRNA(Thr), cytoplasmic + 10 tRNA(Asp), cytoplasmic + 11 s_1583 + 12 s_1591 + KLMA 80096 peptide  (cytoplasm)

17112. r_KLMA_80126_peptide_translation
   1411 ATP + 2822 H2O + 1411 GTP + 40 Val-tRNA(Val) + 44 Ile-tRNA(Ile) + 56 Leu-tRNA(Leu) + 2 Trp-tRNA(Trp) + 12 Met-tRNA(Met) + 5 Cys-tRNA(Cys) + 14 His-tRNA(His) + 31 Tyr-tRNA(Tyr) + 23 Ala-tRNA(Ala) + 33 Asn-tRNA(Asn) + 34 Gln-tRNA(Gln) + 36 Gly-tRNA(Gly) + 69 Lys-tRNA(Lys) + 36 Phe-tRNA(Phe) + 27 Pro-tRNA(Pro) + 51 Ser-tRNA(Ser) + 32 Thr-tRNA(Thr) + 50 Asp-tRNA(Asp) + 39 s_0428 + 71 s_0748 -> 2822 H+ + 1411 ADP + 2822 phosphate + 1411 GDP + 40 tRNA(Val), cytoplasmic + 44 tRNA(Ile), cytoplasmic + 56 tRNA(Leu), cytoplasmic + 2 tRNA(Trp), cytoplasmic + 12 tRNA(Met), cytoplasmic + 5 tRNA(Cys), cytoplasmic + 14 tRNA(His), cytoplasmic + 31 tRNA(Tyr), cytoplasmic + 23 tRNA(Ala), cytoplasmic + 33 tRNA(Asn), cytoplasmic + 34 tRNA(Gln), cytoplasmic + 36 tRNA(Gly), cytoplasmic + 69 tRNA(Lys), cytoplasmic + 36 tRNA(Phe), cytoplasmic + 27 tRNA(Pro), cytoplasmic + 51 tRNA(Ser), cytoplasmic + 32 tRNA(Thr), cytoplasmic + 50 tRNA(Asp), cytoplasmic + 39 s_1583 + 71 s_1591 + KLMA 80126 peptide  (cytoplasm)

17113. r_KLMA_80170_peptide_translation
   1257 ATP + 2514 H2O + 1257 GTP + 35 Val-tRNA(Val) + 29 Ile-tRNA(Ile) + 51 Leu-tRNA(Leu) + Trp-tRNA(Trp) + 11 Met-tRNA(Met) + 7 Cys-tRNA(Cys) + 8 His-tRNA(His) + 14 Tyr-tRNA(Tyr) + 57 Ala-tRNA(Ala) + 23 Asn-tRNA(Asn) + 28 Gln-tRNA(Gln) + 31 Gly-tRNA(Gly) + 64 Lys-tRNA(Lys) + 26 Phe-tRNA(Phe) + 28 Pro-tRNA(Pro) + 34 Ser-tRNA(Ser) + 29 Thr-tRNA(Thr) + 51 Asp-tRNA(Asp) + 31 s_0428 + 70 s_0748 -> 2514 H+ + 1257 ADP + 2514 phosphate + 1257 GDP + 35 tRNA(Val), cytoplasmic + 29 tRNA(Ile), cytoplasmic + 51 tRNA(Leu), cytoplasmic + tRNA(Trp), cytoplasmic + 11 tRNA(Met), cytoplasmic + 7 tRNA(Cys), cytoplasmic + 8 tRNA(His), cytoplasmic + 14 tRNA(Tyr), cytoplasmic + 57 tRNA(Ala), cytoplasmic + 23 tRNA(Asn), cytoplasmic + 28 tRNA(Gln), cytoplasmic + 31 tRNA(Gly), cytoplasmic + 64 tRNA(Lys), cytoplasmic + 26 tRNA(Phe), cytoplasmic + 28 tRNA(Pro), cytoplasmic + 34 tRNA(Ser), cytoplasmic + 29 tRNA(Thr), cytoplasmic + 51 tRNA(Asp), cytoplasmic + 31 s_1583 + 70 s_1591 + KLMA 80170 peptide  (cytoplasm)

17114. r_KLMA_80194_peptide_translation
   581 ATP + 1162 H2O + 581 GTP + 11 Val-tRNA(Val) + 10 Ile-tRNA(Ile) + 18 Leu-tRNA(Leu) + 5 Trp-tRNA(Trp) + 8 Met-tRNA(Met) + Cys-tRNA(Cys) + 4 His-tRNA(His) + 2 Tyr-tRNA(Tyr) + 17 Ala-tRNA(Ala) + 11 Asn-tRNA(Asn) + 7 Gln-tRNA(Gln) + 18 Gly-tRNA(Gly) + 68 Lys-tRNA(Lys) + 6 Phe-tRNA(Phe) + 4 Pro-tRNA(Pro) + 23 Ser-tRNA(Ser) + 15 Thr-tRNA(Thr) + 28 Asp-tRNA(Asp) + 13 s_0428 + 21 s_0748 -> 1162 H+ + 581 ADP + 1162 phosphate + 581 GDP + 11 tRNA(Val), cytoplasmic + 10 tRNA(Ile), cytoplasmic + 18 tRNA(Leu), cytoplasmic + 5 tRNA(Trp), cytoplasmic + 8 tRNA(Met), cytoplasmic + tRNA(Cys), cytoplasmic + 4 tRNA(His), cytoplasmic + 2 tRNA(Tyr), cytoplasmic + 17 tRNA(Ala), cytoplasmic + 11 tRNA(Asn), cytoplasmic + 7 tRNA(Gln), cytoplasmic + 18 tRNA(Gly), cytoplasmic + 68 tRNA(Lys), cytoplasmic + 6 tRNA(Phe), cytoplasmic + 4 tRNA(Pro), cytoplasmic + 23 tRNA(Ser), cytoplasmic + 15 tRNA(Thr), cytoplasmic + 28 tRNA(Asp), cytoplasmic + 13 s_1583 + 21 s_1591 + KLMA 80194 peptide  (cytoplasm)

17115. r_KLMA_80222_peptide_translation
   379 ATP + 758 H2O + 379 GTP + 14 Val-tRNA(Val) + 15 Ile-tRNA(Ile) + 21 Leu-tRNA(Leu) + 2 Met-tRNA(Met) + 5 His-tRNA(His) + 3 Tyr-tRNA(Tyr) + 14 Ala-tRNA(Ala) + 6 Asn-tRNA(Asn) + 13 Gln-tRNA(Gln) + 6 Gly-tRNA(Gly) + 20 Lys-tRNA(Lys) + 8 Phe-tRNA(Phe) + 9 Pro-tRNA(Pro) + 11 Ser-tRNA(Ser) + 8 Thr-tRNA(Thr) + 8 Asp-tRNA(Asp) + 13 s_0428 + 13 s_0748 -> 758 H+ + 379 ADP + 758 phosphate + 379 GDP + 14 tRNA(Val), cytoplasmic + 15 tRNA(Ile), cytoplasmic + 21 tRNA(Leu), cytoplasmic + 2 tRNA(Met), cytoplasmic + 5 tRNA(His), cytoplasmic + 3 tRNA(Tyr), cytoplasmic + 14 tRNA(Ala), cytoplasmic + 6 tRNA(Asn), cytoplasmic + 13 tRNA(Gln), cytoplasmic + 6 tRNA(Gly), cytoplasmic + 20 tRNA(Lys), cytoplasmic + 8 tRNA(Phe), cytoplasmic + 9 tRNA(Pro), cytoplasmic + 11 tRNA(Ser), cytoplasmic + 8 tRNA(Thr), cytoplasmic + 8 tRNA(Asp), cytoplasmic + 13 s_1583 + 13 s_1591 + KLMA 80222 peptide  (cytoplasm)

17116. r_KLMA_80272_peptide_translation
   1317 ATP + 2634 H2O + 1317 GTP + 37 Val-tRNA(Val) + 43 Ile-tRNA(Ile) + 74 Leu-tRNA(Leu) + 4 Trp-tRNA(Trp) + 8 Met-tRNA(Met) + 3 Cys-tRNA(Cys) + 16 His-tRNA(His) + 19 Tyr-tRNA(Tyr) + 48 Ala-tRNA(Ala) + 26 Asn-tRNA(Asn) + 26 Gln-tRNA(Gln) + 29 Gly-tRNA(Gly) + 67 Lys-tRNA(Lys) + 22 Phe-tRNA(Phe) + 16 Pro-tRNA(Pro) + 54 Ser-tRNA(Ser) + 25 Thr-tRNA(Thr) + 40 Asp-tRNA(Asp) + 31 s_0428 + 70 s_0748 -> 2634 H+ + 1317 ADP + 2634 phosphate + 1317 GDP + 37 tRNA(Val), cytoplasmic + 43 tRNA(Ile), cytoplasmic + 74 tRNA(Leu), cytoplasmic + 4 tRNA(Trp), cytoplasmic + 8 tRNA(Met), cytoplasmic + 3 tRNA(Cys), cytoplasmic + 16 tRNA(His), cytoplasmic + 19 tRNA(Tyr), cytoplasmic + 48 tRNA(Ala), cytoplasmic + 26 tRNA(Asn), cytoplasmic + 26 tRNA(Gln), cytoplasmic + 29 tRNA(Gly), cytoplasmic + 67 tRNA(Lys), cytoplasmic + 22 tRNA(Phe), cytoplasmic + 16 tRNA(Pro), cytoplasmic + 54 tRNA(Ser), cytoplasmic + 25 tRNA(Thr), cytoplasmic + 40 tRNA(Asp), cytoplasmic + 31 s_1583 + 70 s_1591 + KLMA 80272 peptide  (cytoplasm)

17117. r_KLMA_80354_peptide_translation
   413 ATP + 826 H2O + 413 GTP + 15 Val-tRNA(Val) + 13 Ile-tRNA(Ile) + 21 Leu-tRNA(Leu) + Trp-tRNA(Trp) + 4 Met-tRNA(Met) + 4 Cys-tRNA(Cys) + 2 His-tRNA(His) + 8 Tyr-tRNA(Tyr) + 14 Ala-tRNA(Ala) + 7 Asn-tRNA(Asn) + 5 Gln-tRNA(Gln) + 19 Gly-tRNA(Gly) + 14 Lys-tRNA(Lys) + 12 Phe-tRNA(Phe) + 7 Pro-tRNA(Pro) + 16 Ser-tRNA(Ser) + 11 Thr-tRNA(Thr) + 14 Asp-tRNA(Asp) + 7 s_0428 + 12 s_0748 -> 826 H+ + 413 ADP + 826 phosphate + 413 GDP + 15 tRNA(Val), cytoplasmic + 13 tRNA(Ile), cytoplasmic + 21 tRNA(Leu), cytoplasmic + tRNA(Trp), cytoplasmic + 4 tRNA(Met), cytoplasmic + 4 tRNA(Cys), cytoplasmic + 2 tRNA(His), cytoplasmic + 8 tRNA(Tyr), cytoplasmic + 14 tRNA(Ala), cytoplasmic + 7 tRNA(Asn), cytoplasmic + 5 tRNA(Gln), cytoplasmic + 19 tRNA(Gly), cytoplasmic + 14 tRNA(Lys), cytoplasmic + 12 tRNA(Phe), cytoplasmic + 7 tRNA(Pro), cytoplasmic + 16 tRNA(Ser), cytoplasmic + 11 tRNA(Thr), cytoplasmic + 14 tRNA(Asp), cytoplasmic + 7 s_1583 + 12 s_1591 + KLMA 80354 peptide  (cytoplasm)

17118. r_KLMA_80365_peptide_translation
   427 ATP + 854 H2O + 427 GTP + 8 Val-tRNA(Val) + 10 Ile-tRNA(Ile) + 10 Leu-tRNA(Leu) + 3 Trp-tRNA(Trp) + 3 Met-tRNA(Met) + Cys-tRNA(Cys) + 5 His-tRNA(His) + 6 Tyr-tRNA(Tyr) + 27 Ala-tRNA(Ala) + 11 Asn-tRNA(Asn) + 7 Gln-tRNA(Gln) + 17 Gly-tRNA(Gly) + 23 Lys-tRNA(Lys) + 7 Phe-tRNA(Phe) + 3 Pro-tRNA(Pro) + 13 Ser-tRNA(Ser) + 18 Thr-tRNA(Thr) + 3 Asp-tRNA(Asp) + 23 s_0428 + 15 s_0748 -> 854 H+ + 427 ADP + 854 phosphate + 427 GDP + 8 tRNA(Val), cytoplasmic + 10 tRNA(Ile), cytoplasmic + 10 tRNA(Leu), cytoplasmic + 3 tRNA(Trp), cytoplasmic + 3 tRNA(Met), cytoplasmic + tRNA(Cys), cytoplasmic + 5 tRNA(His), cytoplasmic + 6 tRNA(Tyr), cytoplasmic + 27 tRNA(Ala), cytoplasmic + 11 tRNA(Asn), cytoplasmic + 7 tRNA(Gln), cytoplasmic + 17 tRNA(Gly), cytoplasmic + 23 tRNA(Lys), cytoplasmic + 7 tRNA(Phe), cytoplasmic + 3 tRNA(Pro), cytoplasmic + 13 tRNA(Ser), cytoplasmic + 18 tRNA(Thr), cytoplasmic + 3 tRNA(Asp), cytoplasmic + 23 s_1583 + 15 s_1591 + KLMA 80365 peptide  (cytoplasm)

17119. r_KLMA_80399_peptide_translation
   1279 ATP + 2558 H2O + 1279 GTP + 27 Val-tRNA(Val) + 29 Ile-tRNA(Ile) + 33 Leu-tRNA(Leu) + 2 Trp-tRNA(Trp) + 11 Met-tRNA(Met) + 3 Cys-tRNA(Cys) + 8 His-tRNA(His) + 17 Tyr-tRNA(Tyr) + 30 Ala-tRNA(Ala) + 23 Asn-tRNA(Asn) + 17 Gln-tRNA(Gln) + 17 Gly-tRNA(Gly) + 99 Lys-tRNA(Lys) + 25 Phe-tRNA(Phe) + 23 Pro-tRNA(Pro) + 61 Ser-tRNA(Ser) + 30 Thr-tRNA(Thr) + 74 Asp-tRNA(Asp) + 29 s_0428 + 81 s_0748 -> 2558 H+ + 1279 ADP + 2558 phosphate + 1279 GDP + 27 tRNA(Val), cytoplasmic + 29 tRNA(Ile), cytoplasmic + 33 tRNA(Leu), cytoplasmic + 2 tRNA(Trp), cytoplasmic + 11 tRNA(Met), cytoplasmic + 3 tRNA(Cys), cytoplasmic + 8 tRNA(His), cytoplasmic + 17 tRNA(Tyr), cytoplasmic + 30 tRNA(Ala), cytoplasmic + 23 tRNA(Asn), cytoplasmic + 17 tRNA(Gln), cytoplasmic + 17 tRNA(Gly), cytoplasmic + 99 tRNA(Lys), cytoplasmic + 25 tRNA(Phe), cytoplasmic + 23 tRNA(Pro), cytoplasmic + 61 tRNA(Ser), cytoplasmic + 30 tRNA(Thr), cytoplasmic + 74 tRNA(Asp), cytoplasmic + 29 s_1583 + 81 s_1591 + KLMA 80399 peptide  (cytoplasm)

17120. r_KLMA_80401_peptide_translation
   867 ATP + 1734 H2O + 867 GTP + 29 Val-tRNA(Val) + 23 Ile-tRNA(Ile) + 47 Leu-tRNA(Leu) + Trp-tRNA(Trp) + 14 Met-tRNA(Met) + Cys-tRNA(Cys) + 3 His-tRNA(His) + 6 Tyr-tRNA(Tyr) + 38 Ala-tRNA(Ala) + 21 Asn-tRNA(Asn) + 23 Gln-tRNA(Gln) + 24 Gly-tRNA(Gly) + 34 Lys-tRNA(Lys) + 15 Phe-tRNA(Phe) + 15 Pro-tRNA(Pro) + 26 Ser-tRNA(Ser) + 21 Thr-tRNA(Thr) + 37 Asp-tRNA(Asp) + 21 s_0428 + 34 s_0748 -> 1734 H+ + 867 ADP + 1734 phosphate + 867 GDP + 29 tRNA(Val), cytoplasmic + 23 tRNA(Ile), cytoplasmic + 47 tRNA(Leu), cytoplasmic + tRNA(Trp), cytoplasmic + 14 tRNA(Met), cytoplasmic + tRNA(Cys), cytoplasmic + 3 tRNA(His), cytoplasmic + 6 tRNA(Tyr), cytoplasmic + 38 tRNA(Ala), cytoplasmic + 21 tRNA(Asn), cytoplasmic + 23 tRNA(Gln), cytoplasmic + 24 tRNA(Gly), cytoplasmic + 34 tRNA(Lys), cytoplasmic + 15 tRNA(Phe), cytoplasmic + 15 tRNA(Pro), cytoplasmic + 26 tRNA(Ser), cytoplasmic + 21 tRNA(Thr), cytoplasmic + 37 tRNA(Asp), cytoplasmic + 21 s_1583 + 34 s_1591 + KLMA 80401 peptide  (cytoplasm)

17121. r_KLMA_80402_peptide_translation
   171 ATP + 342 H2O + 171 GTP + 3 Val-tRNA(Val) + 2 Ile-tRNA(Ile) + 6 Leu-tRNA(Leu) + 3 Trp-tRNA(Trp) + 3 Met-tRNA(Met) + His-tRNA(His) + 2 Tyr-tRNA(Tyr) + 3 Ala-tRNA(Ala) + 4 Asn-tRNA(Asn) + 3 Gln-tRNA(Gln) + Gly-tRNA(Gly) + 7 Lys-tRNA(Lys) + 3 Phe-tRNA(Phe) + 4 Pro-tRNA(Pro) + 9 Ser-tRNA(Ser) + 5 Thr-tRNA(Thr) + 12 Asp-tRNA(Asp) + 2 s_0428 + 12 s_0748 -> 342 H+ + 171 ADP + 342 phosphate + 171 GDP + 3 tRNA(Val), cytoplasmic + 2 tRNA(Ile), cytoplasmic + 6 tRNA(Leu), cytoplasmic + 3 tRNA(Trp), cytoplasmic + 3 tRNA(Met), cytoplasmic + tRNA(His), cytoplasmic + 2 tRNA(Tyr), cytoplasmic + 3 tRNA(Ala), cytoplasmic + 4 tRNA(Asn), cytoplasmic + 3 tRNA(Gln), cytoplasmic + tRNA(Gly), cytoplasmic + 7 tRNA(Lys), cytoplasmic + 3 tRNA(Phe), cytoplasmic + 4 tRNA(Pro), cytoplasmic + 9 tRNA(Ser), cytoplasmic + 5 tRNA(Thr), cytoplasmic + 12 tRNA(Asp), cytoplasmic + 2 s_1583 + 12 s_1591 + KLMA 80402 peptide  (cytoplasm)

17122. r_KLMA_80413_peptide_translation
   513 ATP + 1026 H2O + 513 GTP + 18 Val-tRNA(Val) + 13 Ile-tRNA(Ile) + 23 Leu-tRNA(Leu) + 2 Trp-tRNA(Trp) + 4 Met-tRNA(Met) + Cys-tRNA(Cys) + 2 His-tRNA(His) + 8 Tyr-tRNA(Tyr) + 35 Ala-tRNA(Ala) + 11 Asn-tRNA(Asn) + 10 Gln-tRNA(Gln) + 11 Gly-tRNA(Gly) + 37 Lys-tRNA(Lys) + 4 Phe-tRNA(Phe) + 15 Pro-tRNA(Pro) + 14 Ser-tRNA(Ser) + 13 Thr-tRNA(Thr) + 4 Asp-tRNA(Asp) + 12 s_0428 + 19 s_0748 -> 1026 H+ + 513 ADP + 1026 phosphate + 513 GDP + 18 tRNA(Val), cytoplasmic + 13 tRNA(Ile), cytoplasmic + 23 tRNA(Leu), cytoplasmic + 2 tRNA(Trp), cytoplasmic + 4 tRNA(Met), cytoplasmic + tRNA(Cys), cytoplasmic + 2 tRNA(His), cytoplasmic + 8 tRNA(Tyr), cytoplasmic + 35 tRNA(Ala), cytoplasmic + 11 tRNA(Asn), cytoplasmic + 10 tRNA(Gln), cytoplasmic + 11 tRNA(Gly), cytoplasmic + 37 tRNA(Lys), cytoplasmic + 4 tRNA(Phe), cytoplasmic + 15 tRNA(Pro), cytoplasmic + 14 tRNA(Ser), cytoplasmic + 13 tRNA(Thr), cytoplasmic + 4 tRNA(Asp), cytoplasmic + 12 s_1583 + 19 s_1591 + KLMA 80413 peptide  (cytoplasm)

17123. Insulin signal peptide recognition (Insulin_co_translation_TC_sec_SRPC_complex)
   Insulin_peptide -> Insulin_translocate_1  (cytoplasm)

17124. Insulin signal peptide recognition (Insulin_co_translation_TC_sec_SRC_complex)
   Insulin_translocate_1 -> Insulin_translocate_2  (cytoplasm)

17125. Biding of Insulin-SRPC-SRC to the translocator SEC61C SRCPC and SRC dissociation (Insulin_co_translation_TC_sec_SEC61C_complex)
   2 H2O + 2 GTP + Insulin_translocate_2 -> H+ + 2 phosphate + 2 GDP + Insulin_translocate_3  (cytoplasm)

17126. Biding of Insulin-SRPC-SRC to the translocator SEC61C alternative SRCPC and SRC dissociation (Insulin_co_translation_TC_sec_SSH1C_complex)
   2 H2O + 2 GTP + Insulin_translocate_2 -> H+ + 2 phosphate + 2 GDP + Insulin_translocate_3  (cytoplasm)

17127. r_Insulin_peptide_translation
   291 ATP + 582 H2O + 291 GTP + 10 Val-tRNA(Val) + 8 Ile-tRNA(Ile) + 13 Leu-tRNA(Leu) + Trp-tRNA(Trp) + 2 Met-tRNA(Met) + 6 Cys-tRNA(Cys) + 2 His-tRNA(His) + 5 Tyr-tRNA(Tyr) + 14 Ala-tRNA(Ala) + 8 Asn-tRNA(Asn) + 4 Gln-tRNA(Gln) + 9 Gly-tRNA(Gly) + 5 Lys-tRNA(Lys) + 9 Phe-tRNA(Phe) + 6 Pro-tRNA(Pro) + 11 Ser-tRNA(Ser) + 10 Thr-tRNA(Thr) + 5 Asp-tRNA(Asp) + 3 s_0428 + 14 s_0748 -> 582 H+ + 291 ADP + 582 phosphate + 291 GDP + 10 tRNA(Val), cytoplasmic + 8 tRNA(Ile), cytoplasmic + 13 tRNA(Leu), cytoplasmic + tRNA(Trp), cytoplasmic + 2 tRNA(Met), cytoplasmic + 6 tRNA(Cys), cytoplasmic + 2 tRNA(His), cytoplasmic + 5 tRNA(Tyr), cytoplasmic + 14 tRNA(Ala), cytoplasmic + 8 tRNA(Asn), cytoplasmic + 4 tRNA(Gln), cytoplasmic + 9 tRNA(Gly), cytoplasmic + 5 tRNA(Lys), cytoplasmic + 9 tRNA(Phe), cytoplasmic + 6 tRNA(Pro), cytoplasmic + 11 tRNA(Ser), cytoplasmic + 10 tRNA(Thr), cytoplasmic + 5 tRNA(Asp), cytoplasmic + 3 s_1583 + 14 s_1591 + Insulin_peptide  (cytoplasm)